Pathway: beta-Lactam resistance - Mycobacterium tuberculosis variant microti
KEGG pathway mmic01501
Organism: Mycobacterium tuberculosis variant microti (Prokaryotes > Bacteria > Actinomycetota > Mycobacterium)
Genes are placed on KEGG's reference pathway by orthology. The organism may not use every step.
Class: Human Diseases > Drug resistance: antimicrobial

Interactions and regulation (reference wiring, genes placed by orthology):
- Key: -> activation, -| inhibition, => induced expression, =| repressed expression, --- binding, -+- dissociation, ..> indirect effect, -/- lost interaction, ... state change.
- RN08_2293 [penP] -| beta-Lactam antibiotics
- beta-Lactam antibiotics -| RN08_2402 [ftsI]
- beta-Lactam antibiotics -> RN08_4042 [oppA] group (RN08_4042 [oppA], RN08_4041 [oppB], RN08_4040 [oppC], RN08_4039 [oppF]) (indirect effect)
- beta-Lactam antibiotics -> RN08_2050 [blaR1]
- RN08_2050 [blaR1] -| RN08_2051 [blaI]
- RN08_2051 [blaI] =| RN08_2293 [penP]
- RN08_4042 [oppA] group -> RN08_0269 [nagZ] (indirect effect)
- RN08_0269 [nagZ] -| RN08_2051 [blaI] (indirect effect)

Genes:
- RN08_0269: lipoprotein LpqI [K01207; EC 3.2.1.52]
- RN08_4042: dipeptide ABC transporter substrate-binding lipoprotein DppA [K15580]
- RN08_4041: dipeptide ABC transporter permease DppB [K15581]
- RN08_4040: dipeptide ABC transporter permease DppC [K15582]
- RN08_4039: dipeptide ABC transporter ATP-binding protein DppD [K10823, K15583]
- RN08_2050: sensor-transducer protein BlaR [K02172]
- RN08_2051: transcriptional repressor BlaI [K02171]
- RN08_2293: beta-lactamase [K17836; EC 3.5.2.6]
- RN08_2402: penicillin-binding membrane protein PbpB [K03587; EC 3.4.16.4]

Modules complete in this genome:
- beta-Lactam resistance, Bla system (M00627)
